ATLASmodel_new (apachecolab/GEM-Generation-Pipeline): Cutin, suberine and wax biosynthesis
Organism: an organism or community that the file does not name
9 reactions.
The model file names no subsystems; reactions are grouped by the subsystem or pathway that their identifiers have in BiGG, VMH, KEGG or MetaCyc, so a group may be only a fragment of its pathway.

1. R13028
   NADPH + Oxygen + H+ + Docosanoic acid <-> H2O + NADP+|NADP|Nicotinamideadenine dinucleotide phosphate|beta-Nicotinamideadenine dinucleotide phosphate|TPN|Triphosphopyridinenucleotide| + 22-Hydroxydocosanoate
   KEGG R09454

2. R13031
   NADPH + Oxygen + H+ + (9R,10R)-Dihydroxyoctadecanoic acid <-> H2O + NADP+|NADP|Nicotinamideadenine dinucleotide phosphate|beta-Nicotinamideadenine dinucleotide phosphate|TPN|Triphosphopyridinenucleotide| + 9,10,18-Trihydroxystearate
   KEGG R09461

3. R129604
   H2O + 9,10-Epoxy-18-hydroxystearate <-> 9,10,18-Trihydroxystearate
   KEGG R09464

4. R13852
   NADPH + Oxygen + H+ + 16-Hydroxypalmitate <-> H2O + NADP+|NADP|Nicotinamideadenine dinucleotide phosphate|beta-Nicotinamideadenine dinucleotide phosphate|TPN|Triphosphopyridinenucleotide| + 10,16-Dihydroxyhexadecanoic acid
   KEGG R09460

5. R13880
   NADPH + Oxygen + H+ + cis-9,10-Epoxystearic acid <-> H2O + NADP+|NADP|Nicotinamideadenine dinucleotide phosphate|beta-Nicotinamideadenine dinucleotide phosphate|TPN|Triphosphopyridinenucleotide| + 9,10-Epoxy-18-hydroxystearate
   KEGG R09453

6. R14154
   NADPH + Oxygen + H+ + (9Z)-Octadecenoic acid <-> H2O + NADP+|NADP|Nicotinamideadenine dinucleotide phosphate|beta-Nicotinamideadenine dinucleotide phosphate|TPN|Triphosphopyridinenucleotide| + 18-Hydroxyoleate
   KEGG R09452

7. R14324
   NADPH + Oxygen + H+ + Hexadecanoic acid <-> H2O + NADP+|NADP|Nicotinamideadenine dinucleotide phosphate|beta-Nicotinamideadenine dinucleotide phosphate|TPN|Triphosphopyridinenucleotide| + 16-Hydroxypalmitate
   KEGG R09451

8. R27894
   CoA|CoenzymeA|CoA-SH| + 16-Feruloyloxypalmitate <-> Feruloyl-CoA + 16-Hydroxypalmitate
   KEGG R09106

9. R129602
   H2O + cis-9,10-Epoxystearic acid <-> (9R,10R)-Dihydroxyoctadecanoic acid
   KEGG R09465